Taurine and hypotaurine metabolism in Pseudomonas aeruginosa
Subsystem of Pseudomonas_aeruginosa_T38079_SEED_model (liaochen1988/Source_code_for_Pseudomonas_Metabolomics_Paper), a genome-scale metabolic model of Pseudomonas aeruginosa. It holds 5 reactions and 7 genes.
The model file names no subsystems; reactions are grouped by the subsystem or pathway that their identifiers have in BiGG, VMH, KEGG or MetaCyc, so a group may be only a fragment of its pathway.

1. ATP:acetate phosphotransferase, EC 2.7.2.1, 2.7.2.15
   ATP + Acetate ⇌ ADP + Acetylphosphate  (cytosol_0)
   Genes: fig|287.6628.peg.2526 or fig|287.6628.peg.4590

2. acetyl CoA phosphate acetyltransferase, EC 2.3.1.8
   Phosphate + Acetyl-CoA ⇌ CoA + Acetylphosphate  (cytosol_0)
   Genes: fig|287.6628.peg.4591

3. acetyl phosphate sulfite S acetyltransferase acyl phosphate hydrolysing 2 oxoethyl forming, EC 2.3.3.15
   Phosphate + Sulfoacetaldehyde ⇌ Sulfite + Acetylphosphate  (cytosol_0)
   Genes: fig|287.6628.peg.4627

4. L-arginine:taurine amidinotransferase, EC 2.1.4.1
   L-Arginine + Taurine ⇌ Ornithine + Taurocyamine  (cytosol_0)
   Genes: fig|287.6628.peg.2244

5. Taurine, 2-oxoglutarate:O2 oxidoreductase (sulfite-forming), EC 1.14.11.17
   O2 + 2-Oxoglutarate + Taurine → CO2 + Succinate + Sulfite + Aminoacetaldehyde  (cytosol_0)
   Genes: fig|287.6628.peg.2911 or fig|287.6628.peg.1057

Genes: fig|287.6628.peg.2526, fig|287.6628.peg.4590, fig|287.6628.peg.2244, fig|287.6628.peg.4591, fig|287.6628.peg.4627, fig|287.6628.peg.2911, fig|287.6628.peg.1057